D-Glutamine and D-glutamate metabolism in an organism or community that the file does not name
Subsystem of bc1003 (lanl/metconsin), a genome-scale metabolic model of an organism or community that the file does not name. It holds 3 reactions.
The model file names no subsystems; reactions are grouped by the subsystem or pathway that their identifiers have in BiGG, VMH, KEGG or MetaCyc, so a group may be only a fragment of its pathway.

1. glutamate racemase (rxn00193_c0), EC 5.1.1.3
   L-Glutamate → D-Glutamate  (cytosol)

2. UDP-N-acetylmuramoyl-L-alanine:D-glutamate ligase(ADP-forming) (rxn02008_c0), EC 6.3.2.9
   D-Glutamate + UDP-N-acetylmuramoyl-L-alanine + ATP → UDP-N-acetylmuramoyl-L-alanyl-D-glutamate + Phosphate + ADP + H+  (cytosol)

3. UDP-N-acetylmuramate:L-alanine ligase (ADP-forming) (rxn02286_c0), EC 6.3.2.8
   UDP-MurNAc + ATP + L-Alanine → Phosphate + ADP + H+ + UDP-N-acetylmuramoyl-L-alanine  (cytosol)